One subsystem of 2702.422 (emmamglass/bacterialvaginosis_interactions), a genome-scale metabolic model of Gardnerella vaginalis: 3 reactions and 5 genes.
The model file names no subsystems; reactions are grouped by the subsystem or pathway that their identifiers have in BiGG, VMH, KEGG or MetaCyc, so a group may be only a fragment of its pathway.
Gene identifiers with a prefix, such as gvh:HMPREF9231_0806, appear to be sequence matches in KEGG and can belong to other species.

1. ATP:carbamate phosphotransferase, EC 2.7.2.2
   Carbamate + ATP <=> ADP + Carbamoylphosphate  (cytosol)
   Genes: haxi:HAALTHF_04080n or gvh:HMPREF9231_0806 or gvg:HMPREF0421_20757

2. ammonium-hydroxide:NADP+ oxidoreductase, EC 1.7.1.4
   Nitrite + 3 NADH + 4 H+ => NH4OH + H2O + 3 NAD  (cytosol)
   Genes: mah:MEALZ_2286

3. reduced ferredoxin:dinitrogen oxidoreductase (ATP-hydrolysing), EC 1.18.6.1
   N2 + 16 H2O + 16 ATP + 8 Reducedferredoxin <=> H2 + 16 ADP + 16 Phosphate + 2 NH3 + 6 H+ + 8 Oxidizedferredoxin  (cytosol)
   Genes: cyp:PCC8801_1785

Genes: haxi:HAALTHF_04080n, gvh:HMPREF9231_0806, gvg:HMPREF0421_20757, mah:MEALZ_2286, cyp:PCC8801_1785

Subsystem: Nitrogen metabolism